Exchange/demand reaction in Helicobacter pylori Hp P 41
Subsystem of AGORA2 Helicobacter pylori Hp P 41, a genome-scale metabolic model of Helicobacter pylori Hp P 41, version 2.01. It holds 123 reactions and 105 genes.
Reactions are grouped by the subsystem they have in other AGORA2 strains.

- ATP + H2O => ADP + H+ + phosphate in the cytoplasm. Demand for ATP, Cytosolic, no gene assigned. MetaNetX MNXR892.
- => DNA replication in the cytoplasm. DNA replication, encoded by (AYS13_RS01235 or WP_000681402.1 or AYS13_RS00830 or WP_001066141.1) and unknown gene and AYS13_RS07530 and AYS13_RS04310 and (AYS13_RS06810 or WP_000482430.1) and unknown genes and AYS13_RS03170 and unknown gene and (WP_000601513.1 or AYS13_RS00465) and unknown genes and (AYS13_RS03065 or WP_001181975.1) and AYS13_RS07875 and AYS13_RS04800 and unknown genes and AYS13_RS03060 and unknown genes and (AYS13_RS04380 or WP_001151016.1) and unknown genes.
- => Protein biosynthesis in the cytoplasm. Protein biosynthesis, encoded by AYS13_RS06585 and AYS13_RS06560 and AYS13_RS06290 and AYS13_RS01065 and AYS13_RS07055 and (AYS13_RS03645 or WP_000561625.1) and AYS13_RS05315 and AYS13_RS07940 and AYS13_RS05785 and AYS13_RS03870 and AYS13_RS00170 and AYS13_RS07170 and AYS13_RS07120 and AYS13_RS07135 and AYS13_RS06515 and AYS13_RS04160 and AYS13_RS07115 and AYS13_RS01260 and AYS13_RS07085 and AYS13_RS06540 and AYS13_RS02165 and AYS13_RS01650 and AYS13_RS01275 and AYS13_RS03015 and AYS13_RS07775 and AYS13_RS06535 and AYS13_RS07180 and AYS13_RS05735 and AYS13_RS07050 and AYS13_RS06815 and AYS13_RS04580 and AYS13_RS07090 and AYS13_RS06790 and unknown gene and AYS13_RS04270 and unknown gene and AYS13_RS06310 and AYS13_RS07145 and AYS13_RS01035 and AYS13_RS07155 and AYS13_RS07165 and unknown gene and AYS13_RS01565 and AYS13_RS07125 and AYS13_RS07065 and AYS13_RS07100 and AYS13_RS07095 and AYS13_RS02170 and (WP_001223447.1 or AYS13_RS06250) and AYS13_RS06805 and AYS13_RS07110 and AYS13_RS03415 and AYS13_RS03245 and AYS13_RS04220 and AYS13_RS02695 and AYS13_RS08070 and AYS13_RS07160 and AYS13_RS07060 and AYS13_RS07150 and AYS13_RS01070 and AYS13_RS07130 and AYS13_RS02940 and AYS13_RS06555 and AYS13_RS05800 and AYS13_RS07105 and AYS13_RS06320 and AYS13_RS07040 and AYS13_RS03250 and AYS13_RS00135 and AYS13_RS03330 and AYS13_RS01270 and AYS13_RS06855 and AYS13_RS07175 and AYS13_RS04790 and AYS13_RS07140 and AYS13_RS06550 and AYS13_RS02270.
- => RNA transcription in the cytoplasm. RNA transcription, encoded by unknown gene and AYS13_RS06545 and (WP_001112507.1 or AYS13_RS07935) and AYS13_RS06295 and unknown genes and AYS13_RS07600 and unknown gene and (AYS13_RS04560 or WP_000792227.1) and AYS13_RS07045 and AYS13_RS06545 and AYS13_RS04675 and (AYS13_RS01090 or WP_000725892.1).
Boundary reactions, cytoplasm, leaves the system: 4-Hydroxy-benzyl alcohol; 5-deoxyribose; 5-Methylthio-D-ribose; S-Adenosyl-4-methylthio-2-oxobutanoate; Sodium; Biotin; 5-Deoxyadenosine; L-homocysteine.
Boundary reactions, cytoplasm, both ways: 4,5-dihydroxy-2,3-pentanedione; Produced biomass; Sulfur.
Boundary reactions, extracellular, both ways: 7-Aminoclonazepam; chenodeoxycholate; Acetate; Acetoacetate; Adenine; Adenosylcobalamin; 2-Oxoglutarate; L-alanine; L-alanyl-L-aspartate; L-alanyl-L-glutamine; L-alanyl-L-glutamate; L-alanylglycine; L-alanyl-L-histidine; L-alanyl-L-leucine; L-alanyl-L-threonine; 7-Amino Nitrozepam; L-arginine; L-asparagine; L-aspartate; Biotin; Butyrate; benzoate; Benzamide; calcium(2+); L-cysteinylglycine; Chloramphenicol; Cholate; Chloride; Carbon dioxide; Co2+; Cu2+; L-cysteine; Clonazepam; deoxycholic acid; glycochenodeoxycholate; Fe2+; Fe3+; Folate; Fumarate; D-Galactose; glycocholate; D-glucose; D-gluconate; L-glutamine; L-glutamate; Glycine; Glycyl-L-asparagine; Glycyl-L-aspartate; glycine betaine; Glycerol; Gly-Cys; Glycyl-L-glutamine; Glycyl-L-glutamate; Glycylleucine; Glycyl-L-methionine; Glycylphenylalanine; Glycylproline; Glycyl-L-tyrosine; proton; Water; Hydrogen sulfide; L-histidine; Hypoxanthine; L-isoleucine; potassium; L-lactate; L-leucine; L-malate; D-Methionine; L-methionine; L-methionyl-L-alanine; L-methionine-R-sulfoxide; L-Methionine Sulfoxide; magnesium; Mn2+; Menaquinone 8; Sodium; Nicotinamide; Nitrosochloramphenicol; Ammonium; nickel; Nitrite; Nitrazepam, Benzalin, Neozepam; O2; L-phenylalanine; Protoheme; hydrogenphosphate; Pimelate; (R)-Pantothenate; Diphosphate; L-proline; Putrescine; Pyridoxine; Pyruvate; Riboflavin; L-serine; sulfate; Spermidine; Succinate; Taurine; taurocholate; taurochenodeoxycholate; Taurodeoxycholic acid; Thiamin; Thymidine; Urea; L-valine; Zinc.